Lactobacillus algidus DSM 15638 (Tjmoutinho/Lactobacillus): Fructose and mannose metabolism
Organism: Dellaglioa algida
6 reactions and 6 genes.
The model file names no subsystems; reactions are grouped by the subsystem or pathway that their identifiers have in BiGG, VMH, KEGG or MetaCyc, so a group may be only a fragment of its pathway.

1. ATP:6-deoxy-L-galactose 1-phosphotransferase (rxn02262_c), EC 2.7.1.52
   ATP + L-Fucose <=> ADP + H+ + L-Fucose 1-phosphate  (cytosol)
   Genes: 1423719_._4_._peg_._872

2. ATP:D-fructose 1-phosphotransferase (rxn00627_c), EC 2.7.1.3
   ATP + D-Fructose <=> ADP + H+ + D-fructose-1-phosphate  (cytosol)
   Genes: 1423719_._4_._peg_._1274

3. ATP:D-fructose-1-phosphate 6-phosphotransferase (rxn01492_c), EC 2.7.1.56
   ATP + D-fructose-1-phosphate <=> ADP + H+ + D-fructose-1,6-bisphosphate  (cytosol)
   Genes: 1423719_._4_._peg_._872 or 1423719_._4_._peg_._1300

4. D-Fructose 1-phosphate D-glyceraldehyde-3-phosphate-lyase (rxn01870_c), EC 4.1.2.13
   D-fructose-1-phosphate <=> Glycerone-phosphate + D-Glyceraldehyde  (cytosol)
   Genes: 1423719_._4_._peg_._996

5. L-Rhamnulose-1-phosphate lactaldehyde-lyase (rxn01621_c), EC 4.1.2.19
   L-Rhamnulose 1-phosphate <=> Glycerone-phosphate + L-Lactaldehyde  (cytosol)
   Genes: 1423719_._4_._peg_._408

6. D-Mannose 6-phosphate 1,6-phosphomutase (rxn01329_c), EC 5.4.2.8
   D-mannose-6-phosphate <=> D-Mannose1-phosphate  (cytosol)
   Genes: 1423719_._4_._peg_._623